One subsystem of bin4_IDBA_re-assembly_contigs.fa_assembly.RAST.mdl (vicru93/Community-scale-metabolic-modelling-in-AD), a genome-scale metabolic model of an organism or community that the file does not name: 19 reactions and 6 genes.
The model file names no subsystems; reactions are grouped by the subsystem or pathway that their identifiers have in BiGG, VMH, KEGG or MetaCyc, so a group may be only a fragment of its pathway.

reaction | equation | compartment | EC | gene rule | PMID
(3R)-3-Hydroxypalmitoyl-[acyl-carrier-protein]:NADP+ oxidoreductase | NADP + R-3-hydroxypalmitoyl-acyl-carrierprotein- <-> NADPH + 3-oxohexadecanoyl-acp | cytosol | 2.3.1.85, 2.3.1.86, 1.1.1.100 | bin4_IDBA_re-assembly_contigs.fa_assembly.RAST.CDS.810_mRNA and bin4_IDBA_re-assembly_contigs.fa_assembly.RAST.CDS.810 | -
(3R)-3-Hydroxydodecanoyl-[acyl-carrier-protein]:NADP+ oxidoreductase | NADP + D-3-Hydroxydodecanoyl-[acp] <-> NADPH + 3-oxododecanoyl-acp | cytosol | 2.3.1.85, 2.3.1.86, 1.1.1.100 | bin4_IDBA_re-assembly_contigs.fa_assembly.RAST.CDS.810_mRNA and bin4_IDBA_re-assembly_contigs.fa_assembly.RAST.CDS.810 | -
(3R)-3-Hydroxydecanoyl-[acyl-carrier-protein]:NADP+ oxidoreductase | NADP + (R)-3-Hydroxydecanoyl-[acyl-carrier protein] <-> NADPH + H+ + 3-oxodecanoyl-acp | cytosol | 2.3.1.85, 2.3.1.86, 1.1.1.100 | bin4_IDBA_re-assembly_contigs.fa_assembly.RAST.CDS.810_mRNA and bin4_IDBA_re-assembly_contigs.fa_assembly.RAST.CDS.810 | -
(3R)-3-Hydroxyhexanoyl-[acyl-carrier-protein]:NADP+ oxidoreductase | NADP + D-3-Hydroxyhexanoyl-[acp] <-> NADPH + 3-Oxohexanoyl-[acp] | cytosol | 2.3.1.85, 2.3.1.86, 1.1.1.100 | bin4_IDBA_re-assembly_contigs.fa_assembly.RAST.CDS.810_mRNA and bin4_IDBA_re-assembly_contigs.fa_assembly.RAST.CDS.810 | -
(3R)-3-Hydroxybutanoyl-[acyl-carrier protein]:NADP+ oxidoreductase | NADP + (R)-3-Hydroxybutanoyl-[acyl-carrier protein] <-> NADPH + Acetoacetyl-ACP | cytosol | 2.3.1.85, 2.3.1.86, 1.1.1.100 | bin4_IDBA_re-assembly_contigs.fa_assembly.RAST.CDS.810_mRNA and bin4_IDBA_re-assembly_contigs.fa_assembly.RAST.CDS.810 | -
(3R)-3-Hydroxytetradecanoyl-[acyl-carrier-protein]:NADP+ oxidoreductase | NADP + HMA <-> NADPH + 3-oxotetradecanoyl-acp | cytosol | 2.3.1.85, 2.3.1.86, 1.1.1.100 | bin4_IDBA_re-assembly_contigs.fa_assembly.RAST.CDS.810_mRNA and bin4_IDBA_re-assembly_contigs.fa_assembly.RAST.CDS.810 | -
(3R)-3-Hydroxyoctanoyl-[acyl-carrier-protein]:NADP+ oxidoreductase | NADP + (R)-3-Hydroxyoctanoyl-[acyl-carrier protein] <-> NADPH + H+ + 3-oxooctanoyl-acp | cytosol | 2.3.1.85, 2.3.1.86, 1.1.1.100 | bin4_IDBA_re-assembly_contigs.fa_assembly.RAST.CDS.810_mRNA and bin4_IDBA_re-assembly_contigs.fa_assembly.RAST.CDS.810 | -
butyryl-[acyl-carrier protein]:malonyl-[acyl-carrier-protein] C-acyltransferase (decarboxylating) | Butyryl-ACP + Malonyl-acyl-carrierprotein- -> CO2 + 3-Oxohexanoyl-[acp] + ACP | cytosol | 2.3.1.85, 2.3.1.41, 2.3.1.179, 2.3.1.180, 2.3.1.86 | bin4_IDBA_re-assembly_contigs.fa_assembly.RAST.CDS.1873 and bin4_IDBA_re-assembly_contigs.fa_assembly.RAST.CDS.1873_mRNA | -
Malonyl-CoA:[acyl-carrier-protein] S-malonyltransferase | H+ + Malonyl-CoA + ACP <-> CoA + Malonyl-acyl-carrierprotein- | cytosol | 2.3.1.85, 2.3.1.86, 2.3.1.39 | bin4_IDBA_re-assembly_contigs.fa_assembly.RAST.CDS.149 and bin4_IDBA_re-assembly_contigs.fa_assembly.RAST.CDS.149_mRNA | -
hexanoyl-[acyl-carrier protein]:malonyl-[acyl-carrier-protein] C-acyltransferase (decarboxylating) | H+ + Hexanoyl-ACP + Malonyl-acyl-carrierprotein- -> CO2 + 3-oxooctanoyl-acp + ACP | cytosol | 2.3.1.85, 2.3.1.41, 2.3.1.179, 2.3.1.180, 2.3.1.86 | bin4_IDBA_re-assembly_contigs.fa_assembly.RAST.CDS.1873 and bin4_IDBA_re-assembly_contigs.fa_assembly.RAST.CDS.1873_mRNA | -
acetyl-CoA:[acyl-carrier-protein] S-acetyltransferase | Acetyl-CoA + ACP <-> CoA + Acetyl-ACP | cytosol | 2.3.1.38, 2.3.1.85, 2.3.1.179, 2.3.1.180, 2.3.1.86 | bin4_IDBA_re-assembly_contigs.fa_assembly.RAST.CDS.149 and bin4_IDBA_re-assembly_contigs.fa_assembly.RAST.CDS.149_mRNA | -
Acyl-[acyl-carrier-protein]:malonyl-[acyl-carrier-protein] C-acyltransferase (decarboxylating) | Malonyl-acyl-carrierprotein- + Acetyl-ACP -> CO2 + Acetoacetyl-ACP + ACP | cytosol | 2.3.1.85, 2.3.1.41, 2.3.1.179, 2.3.1.180, 2.3.1.86 | bin4_IDBA_re-assembly_contigs.fa_assembly.RAST.CDS.1873 and bin4_IDBA_re-assembly_contigs.fa_assembly.RAST.CDS.1873_mRNA | -
FabH | Acetyl-CoA + Malonyl-acyl-carrierprotein- -> CoA + CO2 + Acetoacetyl-ACP | cytosol | 2.3.1.180 | bin4_IDBA_re-assembly_contigs.fa_assembly.RAST.CDS.1873 | -
Decanoyl-[acyl-carrier protein]:malonyl-[acyl-carrier-protein] C-acyltransferase (decarboxylating) | Decanoyl-ACP + Malonyl-acyl-carrierprotein- -> CO2 + 3-oxododecanoyl-acp + ACP | cytosol | 2.3.1.85, 2.3.1.41, 2.3.1.179, 2.3.1.180, 2.3.1.86 | bin4_IDBA_re-assembly_contigs.fa_assembly.RAST.CDS.1873 and bin4_IDBA_re-assembly_contigs.fa_assembly.RAST.CDS.1873_mRNA | -
dodecanoyl-[acyl-carrier-protein]:malonyl-[acyl-carrier-protein] C-acyltransferase (decarboxylating) | Dodecanoyl-ACP + Malonyl-acyl-carrierprotein- -> CO2 + 3-oxotetradecanoyl-acp + ACP | cytosol | 2.3.1.85, 2.3.1.41, 2.3.1.179, 2.3.1.180, 2.3.1.86 | bin4_IDBA_re-assembly_contigs.fa_assembly.RAST.CDS.1873 and bin4_IDBA_re-assembly_contigs.fa_assembly.RAST.CDS.1873_mRNA | -
Tetradecanoyl-[acyl-carrier protein]:malonyl-[acyl-carrier-protein] C-acyltransferase (decarboxylating) | Myristoyl-ACP + Malonyl-acyl-carrierprotein- -> CO2 + 3-oxohexadecanoyl-acp + ACP | cytosol | 2.3.1.85, 2.3.1.41, 2.3.1.179, 2.3.1.180, 2.3.1.86 | bin4_IDBA_re-assembly_contigs.fa_assembly.RAST.CDS.1873 and bin4_IDBA_re-assembly_contigs.fa_assembly.RAST.CDS.1873_mRNA | -
Octanoyl-[acyl-carrier protein]:malonyl-[acyl-carrier-protein] C-acyltransferase (decarboxylating) | Octanoyl-ACP + Malonyl-acyl-carrierprotein- -> CO2 + 3-oxodecanoyl-acp + ACP | cytosol | 2.3.1.85, 2.3.1.41, 2.3.1.179, 2.3.1.180, 2.3.1.86 | bin4_IDBA_re-assembly_contigs.fa_assembly.RAST.CDS.1873 and bin4_IDBA_re-assembly_contigs.fa_assembly.RAST.CDS.1873_mRNA | -
fatty-acyl-ACP synthase (n-C12:0ACP), mitochondrial | 2 NADPH + 2 H+ + Decanoyl-ACP + Malonyl-acyl-carrierprotein- -> H2O + 2 NADP + CO2 + Dodecanoyl-ACP + ACP | cytosol | - | - | -
fatty-acyl-ACP synthase (n-C10:0ACP), mitochondrial | 2 NADPH + 2 H+ + Octanoyl-ACP + Malonyl-acyl-carrierprotein- -> H2O + 2 NADP + CO2 + Decanoyl-ACP + ACP | cytosol | - | - | -

Genes: bin4_IDBA_re-assembly_contigs.fa_assembly.RAST.CDS.1873, bin4_IDBA_re-assembly_contigs.fa_assembly.RAST.CDS.1873_mRNA, bin4_IDBA_re-assembly_contigs.fa_assembly.RAST.CDS.810_mRNA, bin4_IDBA_re-assembly_contigs.fa_assembly.RAST.CDS.810, bin4_IDBA_re-assembly_contigs.fa_assembly.RAST.CDS.149, bin4_IDBA_re-assembly_contigs.fa_assembly.RAST.CDS.149_mRNA

Subsystem: Fatty acid biosynthesis